A KEGG organism pathway
Organism: Pectobacterium aquaticum (Prokaryotes > Bacteria > Enterobacteria > Pectobacterium)
The steps and any description are KEGG's general ones. This genome's genes are matched to them by orthology.

Reaction sequence 1:
(1) Pyruvate => (S)-2-Acetolactate. (S)-2-Acetolactate + CO2 <=> 2 Pyruvate (R00226, EC 2.2.1.6). Catalysed by acetolactate synthase I/II/III large subunit: alsS (DMB82_0003785), ilvI (DMB82_0017230), ilvB (DMB82_0017320), ilvG (DMB82_0019335); acetolactate synthase I/III small subunit: ilvN (DMB82_0017225), ilvN (DMB82_0017325); acetolactate synthase II small subunit: ilvM (DMB82_0019330).
(2) (S)-2-Acetolactate <=> 3-Hydroxy-3-methyl-2-oxobutanoic acid (R05071, EC 1.1.1.86). Catalysed by ketol-acid reductoisomerase: ilvC (DMB82_0019295).
(3) 3-Hydroxy-3-methyl-2-oxobutanoic acid => (R)-2,3-Dihydroxy-3-methylbutanoate. (R)-2,3-Dihydroxy-3-methylbutanoate + NADP+ <=> 3-Hydroxy-3-methyl-2-oxobutanoic acid + NADPH + H+ (R04440, EC 1.1.1.86). Catalysed by ketol-acid reductoisomerase: ilvC.
* Alternative to steps 2-3: (S)-2-Acetolactate => (R)-2,3-Dihydroxy-3-methylbutanoate. (R)-2,3-Dihydroxy-3-methylbutanoate + NADP+ <=> (S)-2-Acetolactate + NADPH + H+ (R04439, EC 1.1.1.86). Catalysed by ketol-acid reductoisomerase: ilvC.
(4) (R)-2,3-Dihydroxy-3-methylbutanoate => 3-Methyl-2-oxobutanoic acid. (R)-2,3-Dihydroxy-3-methylbutanoate <=> 3-Methyl-2-oxobutanoic acid + H2O (R04441, EC 4.2.1.9). Catalysed by dihydroxy-acid dehydratase: ilvD (DMB82_0019320).
(5) 3-Methyl-2-oxobutanoic acid <=> L-Valine. L-Valine + 2-Oxoglutarate <=> 3-Methyl-2-oxobutanoic acid + L-Glutamate (R01214, EC 2.6.1.42). Catalysed by branched-chain amino acid aminotransferase: DMB82_0019325, DMB82_0020215.
(6) New starting compound: 2-Oxobutanoate => (S)-2-Aceto-2-hydroxybutanoate. Pyruvate + 2-Oxobutanoate <=> (S)-2-Aceto-2-hydroxybutanoate + CO2 (R08648, EC 2.2.1.6). Catalysed by acetolactate synthase I/II/III large subunit: alsS, ilvI, ilvB, ilvG; acetolactate synthase I/III small subunit: ilvN; acetolactate synthase II small subunit: ilvM.
(7) (S)-2-Aceto-2-hydroxybutanoate <=> (R)-3-Hydroxy-3-methyl-2-oxopentanoate (R05069, EC 1.1.1.86). Catalysed by ketol-acid reductoisomerase: ilvC.
(8) (R)-3-Hydroxy-3-methyl-2-oxopentanoate => (R)-2,3-Dihydroxy-3-methylpentanoate. (R)-2,3-Dihydroxy-3-methylpentanoate + NADP+ <=> (R)-3-Hydroxy-3-methyl-2-oxopentanoate + NADPH + H+ (R05068, EC 1.1.1.86). Catalysed by ketol-acid reductoisomerase: ilvC.
(9) (R)-2,3-Dihydroxy-3-methylpentanoate => (S)-3-Methyl-2-oxopentanoic acid. (R)-2,3-Dihydroxy-3-methylpentanoate <=> (S)-3-Methyl-2-oxopentanoic acid + H2O (R05070, EC 4.2.1.9). Catalysed by dihydroxy-acid dehydratase: ilvD.
(10) (S)-3-Methyl-2-oxopentanoic acid <=> L-Isoleucine. L-Isoleucine + 2-Oxoglutarate <=> (S)-3-Methyl-2-oxopentanoic acid + L-Glutamate (R02199, EC 2.6.1.42). Catalysed by branched-chain amino acid aminotransferase: DMB82_0019325, DMB82_0020215.

Reaction sequence 2:
(1) L-Aspartate => 4-Phospho-L-aspartate. ATP + L-Aspartate <=> ADP + 4-Phospho-L-aspartate (R00480, EC 2.7.2.4). Catalysed by aspartate kinase: lysC (DMB82_0018040); bifunctional aspartokinase / homoserine dehydrogenase 1: thrA (DMB82_0017515); bifunctional aspartokinase / homoserine dehydrogenase 2: DMB82_0000820.
(2) 4-Phospho-L-aspartate => L-Aspartate 4-semialdehyde. L-Aspartate 4-semialdehyde + Orthophosphate + NADP+ <=> 4-Phospho-L-aspartate + NADPH + H+ (R02291, EC 1.2.1.11). Catalysed by aspartate-semialdehyde dehydrogenase: asd (DMB82_0018980).
(3) L-Aspartate 4-semialdehyde => (2S,4S)-4-Hydroxy-2,3,4,5-tetrahydrodipicolinate. L-Aspartate 4-semialdehyde + Pyruvate <=> (2S,4S)-4-Hydroxy-2,3,4,5-tetrahydrodipicolinate + H2O (R10147, EC 4.3.3.7). Catalysed by 4-hydroxy-tetrahydrodipicolinate synthase: dapA (DMB82_0014700), DMB82_0016940.
(4) (2S,4S)-4-Hydroxy-2,3,4,5-tetrahydrodipicolinate => 2,3,4,5-Tetrahydrodipicolinate. 2,3,4,5-Tetrahydrodipicolinate + NAD+ + H2O <=> (2S,4S)-4-Hydroxy-2,3,4,5-tetrahydrodipicolinate + NADH + H+ (R04198, EC 1.17.1.8). Catalysed by 4-hydroxy-tetrahydrodipicolinate reductase: dapB (DMB82_0017420). Alternatively: 2,3,4,5-Tetrahydrodipicolinate + NADP+ + H2O <=> (2S,4S)-4-Hydroxy-2,3,4,5-tetrahydrodipicolinate + NADPH + H+ (R04199, EC 1.17.1.8). Catalysed by 4-hydroxy-tetrahydrodipicolinate reductase: dapB.
(5) 2,3,4,5-Tetrahydrodipicolinate => N-Succinyl-2-L-amino-6-oxoheptanedioate. Succinyl-CoA + 2,3,4,5-Tetrahydrodipicolinate + H2O <=> CoA + N-Succinyl-2-L-amino-6-oxoheptanedioate (R04365, EC 2.3.1.117). Catalysed by 2,3,4,5-tetrahydropyridine-2,6-dicarboxylate N-succinyltransferase: dapD (DMB82_0015755).
(6) N-Succinyl-2-L-amino-6-oxoheptanedioate => N-Succinyl-LL-2,6-diaminoheptanedioate. N-Succinyl-LL-2,6-diaminoheptanedioate + 2-Oxoglutarate <=> N-Succinyl-2-L-amino-6-oxoheptanedioate + L-Glutamate (R04475, EC 2.6.1.17). Catalysed by acetylornithine/N-succinyldiaminopimelate aminotransferase: DMB82_0018545.
(7) N-Succinyl-LL-2,6-diaminoheptanedioate => LL-2,6-Diaminoheptanedioate. N-Succinyl-LL-2,6-diaminoheptanedioate + H2O <=> Succinate + LL-2,6-Diaminoheptanedioate (R02734, EC 3.5.1.18). Catalysed by succinyl-diaminopimelate desuccinylase: dapE (DMB82_0014650).
(8) LL-2,6-Diaminoheptanedioate <=> meso-2,6-Diaminoheptanedioate (R02735, EC 5.1.1.7). Catalysed by diaminopimelate epimerase: dapF (DMB82_0019100).
(9) meso-2,6-Diaminoheptanedioate => L-Lysine. meso-2,6-Diaminoheptanedioate <=> L-Lysine + CO2 (R00451, EC 4.1.1.20). Catalysed by diaminopimelate decarboxylase: lysA (DMB82_0016685), DMB82_0018765.

Reaction sequence 3 (genes listed for only part of it):
(1) L-Aspartate => 4-Phospho-L-aspartate. Reaction R00480 (lysC, thrA, DMB82_0000820), as in step 1 of reaction sequence 2.
(2) 4-Phospho-L-aspartate => L-Aspartate 4-semialdehyde. Reaction R02291 (asd), as in step 2 of reaction sequence 2.
(3) L-Aspartate 4-semialdehyde => L-Homoserine. L-Homoserine + NAD+ <=> L-Aspartate 4-semialdehyde + NADH + H+ (R01773, EC 1.1.1.3). Catalysed by bifunctional aspartokinase / homoserine dehydrogenase 1: thrA; bifunctional aspartokinase / homoserine dehydrogenase 2: DMB82_0000820. Alternatively: L-Homoserine + NADP+ <=> L-Aspartate 4-semialdehyde + NADPH + H+ (R01775, EC 1.1.1.3). Catalysed by bifunctional aspartokinase / homoserine dehydrogenase 1: thrA; bifunctional aspartokinase / homoserine dehydrogenase 2: DMB82_0000820.
(4) L-Homoserine => O-Succinyl-L-homoserine. Succinyl-CoA + L-Homoserine <=> CoA + O-Succinyl-L-homoserine (R01777, EC 2.3.1.46). Catalysed by homoserine O-acetyltransferase/O-succinyltransferase: DMB82_0001875; homoserine O-succinyltransferase/O-acetyltransferase: metA (DMB82_0018080).
(5) O-Succinyl-L-homoserine => L-Cystathionine. O-Succinyl-L-homoserine + L-Cysteine <=> L-Cystathionine + Succinate (R03260, EC 2.5.1.48). Catalysed by cystathionine gamma-synthase: metB (DMB82_0000815).
(6) From the product of step 3: L-Homoserine => O-Phospho-L-homoserine. ATP + L-Homoserine <=> ADP + O-Phospho-L-homoserine (R01771, EC 2.7.1.39). Catalysed by homoserine kinase: thrB (DMB82_0017510).
(7) O-Phospho-L-homoserine => L-Cystathionine. Reaction R13363. No gene is listed for this step.
(8) L-Cystathionine => L-Homocysteine. L-Cystathionine + H2O <=> L-Homocysteine + Ammonia + Pyruvate (R01286, EC 4.4.1.13). Catalysed by cysteine-S-conjugate beta-lyase: metC (DMB82_0001665).
(9) L-Homocysteine => L-Methionine. 5-Methyltetrahydrofolate + L-Homocysteine <=> Tetrahydrofolate + L-Methionine (R00946, EC 2.1.1.13). Catalysed by 5-methyltetrahydrofolate--homocysteine methyltransferase: metH (DMB82_0018055). Alternatively: 5-Methyltetrahydropteroyltri-L-glutamate + L-Homocysteine <=> Tetrahydropteroyltri-L-glutamate + L-Methionine (R04405, EC 2.1.1.14). Catalysed by 5-methyltetrahydropteroyltriglutamate--homocysteine methyltransferase: DMB82_0013220, metE (DMB82_0019485).

Reaction sequence 4:
(1) 5-Phospho-alpha-D-ribose 1-diphosphate => 1-(5-Phospho-D-ribosyl)-ATP. 1-(5-Phospho-D-ribosyl)-ATP + Diphosphate <=> ATP + 5-Phospho-alpha-D-ribose 1-diphosphate (R01071, EC 2.4.2.17). Catalysed by ATP phosphoribosyltransferase: hisG (DMB82_0008995).
(2) 1-(5-Phospho-D-ribosyl)-ATP => Phosphoribosyl-AMP. 1-(5-Phospho-D-ribosyl)-ATP + H2O <=> Phosphoribosyl-AMP + Diphosphate (R04035, EC 3.6.1.31). Catalysed by phosphoribosyl-AMP cyclohydrolase / phosphoribosyl-ATP pyrophosphohydrolase: hisIE (DMB82_0008960).
(3) Phosphoribosyl-AMP => 5-(5-Phospho-D-ribosylaminoformimino)-1-(5-phosphoribosyl)-imidazole-4-carboxamide. Phosphoribosyl-AMP + H2O <=> 5-(5-Phospho-D-ribosylaminoformimino)-1-(5-phosphoribosyl)-imidazole-4-carboxamide (R04037, EC 3.5.4.19). Catalysed by phosphoribosyl-AMP cyclohydrolase / phosphoribosyl-ATP pyrophosphohydrolase: hisIE.
(4) 5-(5-Phospho-D-ribosylaminoformimino)-1-(5-phosphoribosyl)-imidazole-4-carboxamide <=> N-(5'-Phospho-D-1'-ribulosylformimino)-5-amino-1-(5''-phospho-D-ribosyl)-4-imidazolecarboxamide (R04640, EC 5.3.1.16). Catalysed by phosphoribosylformimino-5-aminoimidazole carboxamide ribotide isomerase: hisA (DMB82_0008970).
(5) N-(5'-Phospho-D-1'-ribulosylformimino)-5-amino-1-(5''-phospho-D-ribosyl)-4-imidazolecarboxamide => D-erythro-1-(Imidazol-4-yl)glycerol 3-phosphate. N-(5'-Phospho-D-1'-ribulosylformimino)-5-amino-1-(5''-phospho-D-ribosyl)-4-imidazolecarboxamide + L-Glutamine <=> D-erythro-1-(Imidazol-4-yl)glycerol 3-phosphate + 1-(5'-Phosphoribosyl)-5-amino-4-imidazolecarboxamide + L-Glutamate (R04558, EC 4.3.2.10). Catalysed by imidazole glycerol-phosphate synthase subunit HisF: hisF (DMB82_0008965); imidazole glycerol-phosphate synthase subunit HisH: hisH (DMB82_0008975).
(6) D-erythro-1-(Imidazol-4-yl)glycerol 3-phosphate => 3-(Imidazol-4-yl)-2-oxopropyl phosphate. D-erythro-1-(Imidazol-4-yl)glycerol 3-phosphate <=> 3-(Imidazol-4-yl)-2-oxopropyl phosphate + H2O (R03457, EC 4.2.1.19). Catalysed by imidazoleglycerol-phosphate dehydratase / histidinol-phosphatase: hisB (DMB82_0008980).
(7) 3-(Imidazol-4-yl)-2-oxopropyl phosphate => L-Histidinol phosphate. L-Histidinol phosphate + 2-Oxoglutarate <=> 3-(Imidazol-4-yl)-2-oxopropyl phosphate + L-Glutamate (R03243, EC 2.6.1.9). Catalysed by histidinol-phosphate aminotransferase: hisC (DMB82_0008985).
(8) L-Histidinol phosphate => L-Histidinol. L-Histidinol phosphate + H2O <=> L-Histidinol + Orthophosphate (R03013, EC 3.1.3.15). Catalysed by imidazoleglycerol-phosphate dehydratase / histidinol-phosphatase: hisB.
(9) L-Histidinol => L-Histidinal. L-Histidinol + NAD+ <=> L-Histidinal + NADH + H+ (R03012, EC 1.1.1.23). Catalysed by histidinol dehydrogenase: hisD (DMB82_0008990).
(10) L-Histidinal => L-Histidine. L-Histidinal + H2O + NAD+ <=> L-Histidine + NADH + H+ (R01163, EC 1.1.1.23). Catalysed by histidinol dehydrogenase: hisD.

Reaction sequence 5:
(1) Phosphoenolpyruvate + D-Erythrose 4-phosphate => 2-Dehydro-3-deoxy-D-arabino-heptonate 7-phosphate. Phosphoenolpyruvate + D-Erythrose 4-phosphate + H2O <=> 2-Dehydro-3-deoxy-D-arabino-heptonate 7-phosphate + Orthophosphate (R01826, EC 2.5.1.54). Catalysed by 3-deoxy-7-phosphoheptulonate synthase: DMB82_0005480, DMB82_0009295, aroG (DMB82_0014130).
(2) 2-Dehydro-3-deoxy-D-arabino-heptonate 7-phosphate => 3-Dehydroquinate. 2-Dehydro-3-deoxy-D-arabino-heptonate 7-phosphate <=> 3-Dehydroquinate + Orthophosphate (R03083, EC 4.2.3.4). Catalysed by 3-dehydroquinate synthase: aroB (DMB82_0018665).
(3) 3-Dehydroquinate => 3-Dehydroshikimate. 3-Dehydroquinate <=> 3-Dehydroshikimate + H2O (R03084, EC 4.2.1.10). Catalysed by 3-dehydroquinate dehydratase II: aroQ (DMB82_0001245).
(4) 3-Dehydroshikimate => Shikimate. Shikimate + NADP+ <=> 3-Dehydroshikimate + NADPH + H+ (R02413, EC 1.1.1.25). Catalysed by shikimate dehydrogenase: aroE (DMB82_0018210).
(5) Shikimate => Shikimate 3-phosphate. ATP + Shikimate <=> ADP + Shikimate 3-phosphate (R02412, EC 2.7.1.71). Catalysed by shikimate kinase: aroL (DMB82_0015345), aroK (DMB82_0018670).
(6) Shikimate 3-phosphate => 5-O-(1-Carboxyvinyl)-3-phosphoshikimate. Phosphoenolpyruvate + Shikimate 3-phosphate <=> Orthophosphate + 5-O-(1-Carboxyvinyl)-3-phosphoshikimate (R03460, EC 2.5.1.19). Catalysed by 3-phosphoshikimate 1-carboxyvinyltransferase: aroA (DMB82_0008935).
(7) 5-O-(1-Carboxyvinyl)-3-phosphoshikimate => Chorismate. 5-O-(1-Carboxyvinyl)-3-phosphoshikimate <=> Chorismate + Orthophosphate (R01714, EC 4.2.3.5). Catalysed by chorismate synthase: aroC (DMB82_0007245).

Reaction sequence 6:
(1) Chorismate => Anthranilate. Chorismate + Ammonia <=> Anthranilate + Pyruvate + H2O (R00985, EC 4.1.3.27). Catalysed by anthranilate synthase component I: DMB82_0010965; anthranilate synthase component II: DMB82_0010970. Alternatively: Chorismate + L-Glutamine <=> Anthranilate + Pyruvate + L-Glutamate (R00986, EC 4.1.3.27). Catalysed by anthranilate synthase component I: DMB82_0010965; anthranilate synthase component II: DMB82_0010970.
(2) Anthranilate => N-(5-Phospho-D-ribosyl)anthranilate. N-(5-Phospho-D-ribosyl)anthranilate + Diphosphate <=> Anthranilate + 5-Phospho-alpha-D-ribose 1-diphosphate (R01073, EC 2.4.2.18). Catalysed by anthranilate phosphoribosyltransferase: trpD (DMB82_0010975).
(3) N-(5-Phospho-D-ribosyl)anthranilate <=> 1-(2-Carboxyphenylamino)-1-deoxy-D-ribulose 5-phosphate (R03509, EC 5.3.1.24). Catalysed by indole-3-glycerol phosphate synthase / phosphoribosylanthranilate isomerase: trpCF (DMB82_0010980).
(4) 1-(2-Carboxyphenylamino)-1-deoxy-D-ribulose 5-phosphate => Indoleglycerol phosphate. 1-(2-Carboxyphenylamino)-1-deoxy-D-ribulose 5-phosphate <=> Indoleglycerol phosphate + CO2 + H2O (R03508, EC 4.1.1.48). Catalysed by indole-3-glycerol phosphate synthase / phosphoribosylanthranilate isomerase: trpCF.
(5) Indoleglycerol phosphate => L-Tryptophan. L-Serine + Indoleglycerol phosphate <=> L-Tryptophan + D-Glyceraldehyde 3-phosphate + H2O (R02722, EC 4.2.1.20). Catalysed by tryptophan synthase alpha chain: trpA (DMB82_0010990); tryptophan synthase beta chain: trpB (DMB82_0010985).

Reaction sequence 7:
(1) Glycerone phosphate <=> D-Glyceraldehyde 3-phosphate. D-Glyceraldehyde 3-phosphate <=> Glycerone phosphate (R01015, EC 5.3.1.1). Catalysed by triosephosphate isomerase (TIM): tpiA (DMB82_0000680), DMB82_0016435.
(2) D-Glyceraldehyde 3-phosphate <=> 3-Phospho-D-glyceroyl phosphate. D-Glyceraldehyde 3-phosphate + Orthophosphate + NAD+ <=> 3-Phospho-D-glyceroyl phosphate + NADH + H+ (R01061, EC 1.2.1.12). Catalysed by glyceraldehyde 3-phosphate dehydrogenase (phosphorylating): gapA (DMB82_0011185).
(3) 3-Phospho-D-glyceroyl phosphate <=> 3-Phospho-D-glycerate. ATP + 3-Phospho-D-glycerate <=> ADP + 3-Phospho-D-glyceroyl phosphate (R01512, EC 2.7.2.3). Catalysed by phosphoglycerate kinase: pgk (DMB82_0017680).
(4) 3-Phospho-D-glycerate <=> 2-Phospho-D-glycerate. 2-Phospho-D-glycerate <=> 3-Phospho-D-glycerate (R01518, EC 5.4.2.11). Catalysed by 2,3-bisphosphoglycerate-dependent phosphoglycerate mutase: gpmA (DMB82_0014125); 2,3-bisphosphoglycerate-dependent phosphoglycerate mutase: gpmB (DMB82_0017550).
(5) 2-Phospho-D-glycerate <=> Phosphoenolpyruvate. 2-Phospho-D-glycerate <=> Phosphoenolpyruvate + H2O (R00658, EC 4.2.1.11). Catalysed by enolase 1/2/3: eno (DMB82_0004505).
(6) Phosphoenolpyruvate => Pyruvate. ATP + Pyruvate <=> ADP + Phosphoenolpyruvate (R00200, EC 2.7.1.40). Catalysed by pyruvate kinase: pykF (DMB82_0009380), pyk (DMB82_0011790).

Reaction sequence 8:
(1) L-Glutamate => N-Acetyl-L-glutamate. Acetyl-CoA + L-Glutamate <=> CoA + N-Acetyl-L-glutamate (R00259, EC 2.3.1.1). Catalysed by amino-acid N-acetyltransferase: argA (DMB82_0015865).
(2) N-Acetyl-L-glutamate => N-Acetyl-L-glutamate 5-phosphate. ATP + N-Acetyl-L-glutamate <=> ADP + N-Acetyl-L-glutamate 5-phosphate (R02649, EC 2.7.2.8). Catalysed by acetylglutamate kinase: argB (DMB82_0019415).
(3) N-Acetyl-L-glutamate 5-phosphate => N-Acetyl-L-glutamate 5-semialdehyde. N-Acetyl-L-glutamate 5-semialdehyde + Orthophosphate + NADP+ <=> N-Acetyl-L-glutamate 5-phosphate + NADPH + H+ (R03443, EC 1.2.1.38). Catalysed by N-acetyl-gamma-glutamyl-phosphate reductase: argC (DMB82_0019420).
(4) N-Acetyl-L-glutamate 5-semialdehyde => N-Acetylornithine. N-Acetylornithine + 2-Oxoglutarate <=> N-Acetyl-L-glutamate 5-semialdehyde + L-Glutamate (R02283, EC 2.6.1.11). Catalysed by acetylornithine/N-succinyldiaminopimelate aminotransferase: DMB82_0018545.
(5) N-Acetylornithine => L-Ornithine. N-Acetylornithine + H2O <=> Acetate + L-Ornithine (R00669, EC 3.5.1.16). Catalysed by acetylornithine deacetylase: argE (DMB82_0019425).

Reaction sequence 9:
(1) D-Fructose 6-phosphate + D-Glyceraldehyde 3-phosphate <=> D-Erythrose 4-phosphate + D-Xylulose 5-phosphate (R01067, EC 2.2.1.1). Catalysed by transketolase: tkt (DMB82_0017690).
(2) D-Erythrose 4-phosphate + D-Fructose 6-phosphate <=> Sedoheptulose 7-phosphate + D-Glyceraldehyde 3-phosphate. Sedoheptulose 7-phosphate + D-Glyceraldehyde 3-phosphate <=> D-Erythrose 4-phosphate + D-Fructose 6-phosphate (R08575, EC 2.2.1.2). Catalysed by transaldolase: tal (DMB82_0016455), tal (DMB82_0017495).
(3) Sedoheptulose 7-phosphate + D-Glyceraldehyde 3-phosphate <=> D-Ribose 5-phosphate + D-Xylulose 5-phosphate (R01641, EC 2.2.1.1). Catalysed by transketolase: tkt.
(4) D-Xylulose 5-phosphate <=> D-Ribulose 5-phosphate. D-Ribulose 5-phosphate <=> D-Xylulose 5-phosphate (R01529, EC 5.1.3.1). Catalysed by ribulose-phosphate 3-epimerase: rpe (DMB82_0018650).
(5) D-Ribulose 5-phosphate <=> D-Ribose 5-phosphate. D-Ribose 5-phosphate <=> D-Ribulose 5-phosphate (R01056, EC 5.3.1.6). Catalysed by ribose 5-phosphate isomerase A: rpiA (DMB82_0017590); ribose 5-phosphate isomerase B: rpiB (DMB82_0016450).

Reaction sequence 10:
(1) 3-Phospho-D-glycerate <=> 3-Phosphonooxypyruvate. 3-Phospho-D-glycerate + NAD+ <=> 3-Phosphonooxypyruvate + NADH + H+ (R01513, EC 1.1.1.95). Catalysed by D-3-phosphoglycerate dehydrogenase / 2-oxoglutarate reductase: serA (DMB82_0017585).
(2) 3-Phosphonooxypyruvate <=> O-Phospho-L-serine. O-Phospho-L-serine + 2-Oxoglutarate <=> 3-Phosphonooxypyruvate + L-Glutamate (R04173, EC 2.6.1.52). Catalysed by phosphoserine aminotransferase: serC (DMB82_0008930).
(3) O-Phospho-L-serine => L-Serine. O-Phospho-L-serine + H2O <=> L-Serine + Orthophosphate (R00582, EC 3.1.3.3). Catalysed by phosphoserine phosphatase: serB (DMB82_0002710).

Reaction sequence 11:
(1) Chorismate <=> Prephenate (R01715, EC 5.4.99.5). Catalysed by chorismate mutase: DMB82_0013715; chorismate mutase / prephenate dehydratase: pheA (DMB82_0005490); chorismate mutase / prephenate dehydrogenase: tyrA (DMB82_0005485).
(2) Prephenate => Phenylpyruvate. Prephenate <=> Phenylpyruvate + H2O + CO2 (R01373, EC 4.2.1.51). Catalysed by chorismate mutase / prephenate dehydratase: pheA.
(3) Phenylpyruvate => L-Phenylalanine. L-Phenylalanine + 2-Oxoglutarate <=> Phenylpyruvate + L-Glutamate (R00694, EC 2.6.1.1, 2.6.1.57, 2.6.1.9). Catalysed by aspartate aminotransferase: DMB82_0009185; histidinol-phosphate aminotransferase: hisC; aromatic-amino-acid transaminase: DMB82_0016755.

Reaction sequence 12:
(1) Chorismate => Prephenate. Reaction R01715 (DMB82_0013715, pheA, tyrA), as in step 1 of reaction sequence 11.
(2) Prephenate => 3-(4-Hydroxyphenyl)pyruvate. Prephenate + NAD+ <=> 3-(4-Hydroxyphenyl)pyruvate + CO2 + NADH + H+ (R01728, EC 1.3.1.12). Catalysed by chorismate mutase / prephenate dehydrogenase: tyrA.
(3) 3-(4-Hydroxyphenyl)pyruvate => L-Tyrosine. L-Tyrosine + 2-Oxoglutarate <=> 3-(4-Hydroxyphenyl)pyruvate + L-Glutamate (R00734, EC 2.6.1.1, 2.6.1.57, 2.6.1.9). Catalysed by aspartate aminotransferase: DMB82_0009185; histidinol-phosphate aminotransferase: hisC; aromatic-amino-acid transaminase: DMB82_0016755.

Reaction sequence 13:
(1) Oxaloacetate + Acetyl-CoA => Citrate. Citrate + CoA <=> Acetyl-CoA + H2O + Oxaloacetate (R00351, EC 2.3.3.1). Catalysed by citrate synthase: DMB82_0014270.
(2) Citrate => Isocitrate. Citrate <=> cis-Aconitate + H2O (R01325, EC 4.2.1.3). Catalysed by aconitate hydratase 2 / 2-methylisocitrate dehydratase: acnB (DMB82_0016995); aconitate hydratase A / 2-methylisocitrate dehydratase: acnA (DMB82_0009755). Then: Isocitrate <=> cis-Aconitate + H2O (R01900, EC 4.2.1.3). Catalysed by aconitate hydratase 2 / 2-methylisocitrate dehydratase: acnB; aconitate hydratase A / 2-methylisocitrate dehydratase: acnA. Alternatively: Citrate <=> Isocitrate (R01324, EC 4.2.1.3). Catalysed by aconitate hydratase 2 / 2-methylisocitrate dehydratase: acnB; aconitate hydratase A / 2-methylisocitrate dehydratase: acnA.
(3) Isocitrate => 2-Oxoglutarate. Isocitrate + NADP+ <=> Oxalosuccinate + NADPH + H+ (R01899, EC 1.1.1.42). Catalysed by isocitrate dehydrogenase: icd (DMB82_0011635). Then: Oxalosuccinate <=> 2-Oxoglutarate + CO2 (R00268, EC 1.1.1.42). Catalysed by isocitrate dehydrogenase: icd. Alternatively: Isocitrate + NADP+ <=> 2-Oxoglutarate + CO2 + NADPH + H+ (R00267, EC 1.1.1.42). Catalysed by isocitrate dehydrogenase: icd.

Reaction sequence 14:
(1) L-Glutamate => L-Glutamyl 5-phosphate. ATP + L-Glutamate <=> ADP + L-Glutamyl 5-phosphate (R00239, EC 2.7.2.11). Catalysed by glutamate 5-kinase: proB (DMB82_0004970).
(2) L-Glutamyl 5-phosphate => L-Glutamate 5-semialdehyde. L-Glutamate 5-semialdehyde + Orthophosphate + NADP+ <=> L-Glutamyl 5-phosphate + NADPH + H+ (R03313, EC 1.2.1.41). Catalysed by glutamate-5-semialdehyde dehydrogenase: proA (DMB82_0004975).
(3) L-Glutamate 5-semialdehyde => (S)-1-Pyrroline-5-carboxylate. L-Glutamate 5-semialdehyde <=> (S)-1-Pyrroline-5-carboxylate + H2O (R03314). Non-enzymatic.
(4) (S)-1-Pyrroline-5-carboxylate => L-Proline. L-Proline + NADP+ <=> (S)-1-Pyrroline-5-carboxylate + NADPH + H+ (R01251, EC 1.5.1.2). Catalysed by pyrroline-5-carboxylate reductase: proC (DMB82_0004225).

Reaction sequence 15:
(1) Carbamoyl phosphate + L-Ornithine => L-Citrulline. Carbamoyl phosphate + L-Ornithine <=> Orthophosphate + L-Citrulline (R01398, EC 2.1.3.3). Catalysed by ornithine carbamoyltransferase: argF (DMB82_0001850).
(2) L-Citrulline + L-Aspartate => N-(L-Arginino)succinate. ATP + L-Citrulline + L-Aspartate <=> AMP + Diphosphate + N-(L-Arginino)succinate (R01954, EC 6.3.4.5). Catalysed by argininosuccinate synthase: argG (DMB82_0019885).
(3) N-(L-Arginino)succinate => L-Arginine + Fumarate. N-(L-Arginino)succinate <=> Fumarate + L-Arginine (R01086, EC 4.3.2.1). Catalysed by argininosuccinate lyase: argH (DMB82_0019410).

Reaction sequence 16:
(1) L-Serine => O-Acetyl-L-serine. L-Serine + Acetyl-CoA <=> O-Acetyl-L-serine + CoA (R00586, EC 2.3.1.30). Catalysed by serine O-acetyltransferase: cysE (DMB82_0019505).
(2) O-Acetyl-L-serine + Hydrogen sulfide => L-Cysteine. O-Acetyl-L-serine + Hydrogen sulfide <=> L-Cysteine + Acetate (R00897, EC 2.5.1.47). Catalysed by cysteine synthase: cysK (DMB82_0016320).

Reaction sequence 17 (genes listed for only part of it):
(1) Pyruvate => (R)-2-Methylmalate. Reaction R07399. No gene is listed for this step.
(2) (R)-2-Methylmalate => 2-Methylmaleate. (R)-2-Methylmalate <=> 2-Methylmaleate + H2O (R03896, EC 4.2.1.35). Catalysed by 3-isopropylmalate/(R)-2-methylmalate dehydratase large subunit: leuC (DMB82_0017250); 3-isopropylmalate/(R)-2-methylmalate dehydratase small subunit: leuD (DMB82_0017255).
(3) 2-Methylmaleate => D-erythro-3-Methylmalate. 2-Methylmaleate + H2O <=> D-erythro-3-Methylmalate (R03898, EC 4.2.1.35). Catalysed by 3-isopropylmalate/(R)-2-methylmalate dehydratase large subunit: leuC; 3-isopropylmalate/(R)-2-methylmalate dehydratase small subunit: leuD.
(4) D-erythro-3-Methylmalate => 2-Oxobutanoate. 2-Oxobutanoate + CO2 + NADH + H+ <=> D-erythro-3-Methylmalate + NAD+ (R00994, EC 1.1.1.85). Catalysed by 3-isopropylmalate dehydrogenase: leuB (DMB82_0017245).

Reaction sequence 18 (genes listed for only part of it):
(1) L-Methionine => S-Adenosyl-L-methionine. Orthophosphate + Diphosphate + S-Adenosyl-L-methionine <=> ATP + L-Methionine + H2O (R00177, EC 2.5.1.6). Catalysed by S-adenosylmethionine synthetase: metK (DMB82_0017715).
(2) S-Adenosyl-L-methionine => S-Adenosyl-L-homocysteine. Reaction R10404. No gene is listed for this step.
(3) S-Adenosyl-L-homocysteine => S-Ribosyl-L-homocysteine. S-Adenosyl-L-homocysteine + H2O <=> S-Ribosyl-L-homocysteine + Adenine (R00194, EC 3.2.2.9). Catalysed by adenosylhomocysteine nucleosidase: mtnN (DMB82_0005755).
(4) S-Ribosyl-L-homocysteine => L-Homocysteine. S-Ribosyl-L-homocysteine <=> (S)-4,5-Dihydroxypentane-2,3-dione + L-Homocysteine (R01291, EC 4.4.1.21). Catalysed by S-ribosylhomocysteine lyase: luxS (DMB82_0005430).
(5) L-Homocysteine => L-Cystathionine. Reaction R10305. No gene is listed for this step.
(6) L-Cystathionine => L-Cysteine. Reaction R01001. No gene is listed for this step.

Reaction sequence 19 (genes listed for only part of it):
(1) D-Ribulose 5-phosphate + Formaldehyde <=> D-arabino-Hex-3-ulose 6-phosphate. Reaction R05338. No gene is listed for this step.
(2) D-arabino-Hex-3-ulose 6-phosphate <=> D-Fructose 6-phosphate. Reaction R05339. No gene is listed for this step.
(3) D-Fructose 6-phosphate <=> D-Fructose 1,6-bisphosphate. ATP + D-Fructose 6-phosphate <=> ADP + D-Fructose 1,6-bisphosphate (R00756, EC 2.7.1.11). Catalysed by 6-phosphofructokinase 1: pfkA (DMB82_0000640), DMB82_0011225.
(4) D-Fructose 1,6-bisphosphate <=> D-Glyceraldehyde 3-phosphate. D-Fructose 1,6-bisphosphate <=> Glycerone phosphate + D-Glyceraldehyde 3-phosphate (R01068, EC 4.1.2.13). Catalysed by fructose-bisphosphate aldolase, class II: fbaA (DMB82_0017675).

Further reactions:
* N-Acetyl-L-citrulline => L-Citrulline. N-Acetyl-L-citrulline + H2O <=> Acetate + L-Citrulline (R09107, EC 3.5.1.16). Catalysed by acetylornithine deacetylase: argE.
* L-Threonine => 2-Oxobutanoate. L-Threonine <=> 2-Oxobutanoate + Ammonia (R00996, EC 4.3.1.19). Catalysed by threonine dehydratase: DMB82_0013255, ilvA (DMB82_0019315).
* O-Phospho-L-homoserine => L-Threonine. O-Phospho-L-homoserine + H2O <=> L-Threonine + Orthophosphate (R01466, EC 4.2.3.1). Catalysed by threonine synthase: thrC (DMB82_0017505).
* Prephenate => L-Arogenate. Oxaloacetate + L-Arogenate <=> L-Aspartate + Prephenate (R01731, EC 2.6.1.57). Catalysed by aromatic-amino-acid transaminase: DMB82_0016755.
* L-Arogenate => L-Phenylalanine. L-Arogenate <=> L-Phenylalanine + H2O + CO2 (R00691, EC 4.2.1.51). Catalysed by chorismate mutase / prephenate dehydratase: pheA.
* L-Serine + L-Homocysteine => L-Cystathionine. L-Serine + L-Homocysteine <=> L-Cystathionine + H2O (R01290, EC 4.2.1.22). Catalysed by cystathionine beta-synthase: DMB82_0018760.
* D-Ribose 5-phosphate => 5-Phospho-alpha-D-ribose 1-diphosphate. ATP + D-Ribose 5-phosphate <=> AMP + 5-Phospho-alpha-D-ribose 1-diphosphate (R01049, EC 2.7.6.1). Catalysed by ribose-phosphate pyrophosphokinase: prs (DMB82_0010435).
* L-Aspartate 4-semialdehyde => L-2,4-Diaminobutanoate. L-Glutamate + L-Aspartate 4-semialdehyde <=> 2-Oxoglutarate + L-2,4-Diaminobutanoate (R06977, EC 2.6.1.76). Catalysed by diaminobutyrate-2-oxoglutarate transaminase: DMB82_0010755.
* 3-Methyl-2-oxobutanoic acid => alpha-Isopropylmalate. alpha-Isopropylmalate + CoA <=> Acetyl-CoA + 3-Methyl-2-oxobutanoic acid + H2O (R01213, EC 2.3.3.13). Catalysed by 2-isopropylmalate synthase: leuA (DMB82_0001225), leuA (DMB82_0017240).
* alpha-Isopropylmalate => (2R,3S)-3-Isopropylmalate. (2R,3S)-3-Isopropylmalate <=> alpha-Isopropylmalate (R10170, EC 4.2.1.33). Catalysed by 3-isopropylmalate/(R)-2-methylmalate dehydratase large subunit: leuC; 3-isopropylmalate/(R)-2-methylmalate dehydratase small subunit: leuD.
* (2R,3S)-3-Isopropylmalate => 4-Methyl-2-oxopentanoate. (2R,3S)-3-Isopropylmalate + NAD+ <=> 4-Methyl-2-oxopentanoate + CO2 + NADH + H+ (R10052, EC 1.1.1.85). Catalysed by 3-isopropylmalate dehydrogenase: leuB.
* L-Aspartate <=> Oxaloacetate. L-Aspartate + 2-Oxoglutarate <=> Oxaloacetate + L-Glutamate (R00355, EC 2.6.1.1). Catalysed by aspartate aminotransferase: DMB82_0009185.
* L-Aspartate => L-Asparagine. ATP + L-Aspartate + Ammonia <=> AMP + Diphosphate + L-Asparagine (R00483, EC 6.3.1.1). Catalysed by aspartate--ammonia ligase: asnA (DMB82_0020470).
* L-Aspartate => L-Asparagine. ATP + L-Aspartate + L-Glutamine + H2O <=> AMP + Diphosphate + L-Asparagine + L-Glutamate (R00578, EC 6.3.5.4). Catalysed by asparagine synthase (glutamine-hydrolysing): asnB (DMB82_0014425).
* L-Glutamate => L-Glutamine. ATP + L-Glutamate + Ammonia <=> ADP + Orthophosphate + L-Glutamine (R00253, EC 6.3.1.2). Catalysed by glutamine synthetase: glnA (DMB82_0020320).
* L-Glutamine => L-Glutamate. 2 L-Glutamate + NADP+ <=> L-Glutamine + 2-Oxoglutarate + NADPH + H+ (R00114, EC 1.4.1.13). Catalysed by glutamate synthase (NADPH) large chain: gltB (DMB82_0001495); glutamate synthase (NADPH) small chain: DMB82_0001490.
* Glycine <=> L-Serine. 5,10-Methylenetetrahydrofolate + Glycine + H2O <=> Tetrahydrofolate + L-Serine (R00945, EC 2.1.2.1). Catalysed by glycine hydroxymethyltransferase: DMB82_0006060.
* L-Serine => Pyruvate. L-Serine <=> Pyruvate + Ammonia (R00220, EC 4.3.1.17, 4.3.1.19). Catalysed by L-serine dehydratase: DMB82_0006860, DMB82_0011370; threonine dehydratase: DMB82_0013255, ilvA.
* 2-Oxoglutarate <=> L-Glutamate. L-Alanine + 2-Oxoglutarate <=> Pyruvate + L-Glutamate (R00258, EC 2.6.1.2). Catalysed by alanine-synthesizing transaminase: DMB82_0007415.
* (S)-1-Pyrroline-5-carboxylate => L-Proline. L-Proline + NAD+ <=> (S)-1-Pyrroline-5-carboxylate + NADH + H+ (R01248, EC 1.5.1.2). Catalysed by pyrroline-5-carboxylate reductase: proC.
* O-Phospho-L-serine => L-Cysteine. O-Phospho-L-serine + Hydrogen sulfide <=> L-Cysteine + Orthophosphate (R07274, EC 2.5.1.47). Catalysed by cysteine synthase: cysK.
* O-Acetyl-L-serine => S-Sulfo-L-cysteine. O-Acetyl-L-serine + Thiosulfate <=> S-Sulfo-L-cysteine + Acetate (R03132, EC 2.5.1.144). Catalysed by S-sulfo-L-cysteine synthase (O-acetyl-L-serine-dependent): cysM (DMB82_0016360).
* L-Histidinol => L-Histidine. L-Histidinol + 2 NAD+ + H2O <=> L-Histidine + 2 NADH + 2 H+ (R01158, EC 1.1.1.23). Catalysed by histidinol dehydrogenase: hisD.
* L-Leucine <=> 4-Methyl-2-oxopentanoate. L-Leucine + 2-Oxoglutarate <=> 4-Methyl-2-oxopentanoate + L-Glutamate (R01090, EC 2.6.1.42). Catalysed by branched-chain amino acid aminotransferase: DMB82_0019325, DMB82_0020215.

The pathway described above: Biosynthesis of amino acids - Pectobacterium aquaticum
KEGG pathway paqu01230
Class: Pathway map

This map presents a modular architecture of the biosynthesis pathways of twenty amino acids, which may be viewed as consisting of the core part and its extensions. The core part is the KEGG module for conversion of three-carbon compounds from glyceraldehyde-3P to pyruvate, together with the pathways around serine and glycine. This KEGG module is the most conserved one in the KEGG MODULE database and is found in almost all the completely sequenced genomes. The extensions are the pathways containing the reaction modules RM001, RM033, RM032, and RM002 for biosynthesis of branched-chain amino acids (left) and basic amino acids (bottom), and the pathways for biosynthesis of histidine and aromatic amino acids (top right). It is interesting to note that the so-called essential amino acids that cannot be synthesized in human and other organisms generally appear in these extensions. Furthermore, the bottom extension of basic amino acids appears to be most divergent containing multiple pathways for lysine biosynthesis and multiple gene sets for arginine biosynthesis.

Modules complete in this genome:
* Valine/isoleucine biosynthesis, pyruvate => valine / 2-oxobutanoate => isoleucine (M00019)
* Serine biosynthesis, glycerate-3P => serine (M00020)
* Cysteine biosynthesis, serine => cysteine (M00021)
* Shikimate pathway, phosphoenolpyruvate + erythrose-4P => chorismate (M00022)
* Tryptophan biosynthesis, chorismate => tryptophan (M00023)
* Phenylalanine biosynthesis, chorismate => phenylpyruvate => phenylalanine (M00024)
* Tyrosine biosynthesis, chorismate => HPP => tyrosine (M00025)
* Histidine biosynthesis, PRPP => histidine (M00026)
* Ornithine biosynthesis, glutamate => ornithine (M00028)
* Citrate cycle, first carbon oxidation, oxaloacetate => 2-oxoglutarate (M00010)
* Glycolysis, core module involving three-carbon compounds (M00002)
* PRPP biosynthesis, ribose-5P => PRPP (M00005)
* Pentose phosphate pathway, non-oxidative phase, fructose-6P => ribose-5P (M00007)
* Proline biosynthesis, glutamate => proline (M00015)
* Lysine biosynthesis, succinyl-DAP pathway, aspartate => lysine (M00016)
* Methionine biosynthesis, aspartate => homoserine => methionine (M00017)
* Threonine biosynthesis, aspartate => homoserine => threonine (M00018)
* Isoleucine biosynthesis, threonine => 2-oxobutanoate => isoleucine (M00570)
* Leucine biosynthesis, 2-oxoisovalerate => 2-oxoisocaproate (M00432)
* Arginine biosynthesis, ornithine => arginine (M00844)
